Fluorobenzoate degradation - Mycobacterium canettii CIPT 140070010
KEGG pathway mcx00364
Organism: Mycobacterium canettii CIPT 140070010 (Prokaryotes > Bacteria > Actinomycetota > Mycobacterium)
Derived from the reference map by orthology, which does not show that the pathway is active here.
Class: Metabolism > Xenobiotics biodegradation and metabolism

Reactions:
- 5-Fluoromuconolactone => 2-Maleylacetate. 5-Fluoromuconolactone + H2O <=> 2-Maleylacetate + Hydrofluoric acid (R08120, EC 3.1.1.45). Catalysed by carboxymethylenebutenolidase: BN42_40744, BN42_30358.
- 4-Fluoromuconolactone => 2-Maleylacetate. 4-Fluoromuconolactone + H2O <=> 2-Maleylacetate + Hydrofluoric acid (R08121, EC 3.1.1.45). Catalysed by carboxymethylenebutenolidase: BN42_40744, BN42_30358.
